Fatty acid degradation - Mycobacterium sp. MS1601
KEGG pathway myw00071
Organism: Mycobacterium sp. MS1601 (Prokaryotes > Bacteria > Actinomycetota > Mycobacterium)
Projected from a reference pathway through KEGG orthologs, so not all of it need apply to this organism.
Only part of this genome's gene assignments is listed here.
Class: Metabolism > Lipid metabolism

## beta-Oxidation (module M00087, complete in this genome)
Step 1: Palmitoyl-CoA => trans-Hexadec-2-enoyl-CoA. Palmitoyl-CoA + FAD <=> trans-Hexadec-2-enoyl-CoA + FADH2 (R01279, EC 1.3.3.6, 1.3.8.7). Catalysed by acyl-CoA oxidase: BVC93_21610; acyl-CoA dehydrogenase: BVC93_01220, BVC93_01260, BVC93_06435, BVC93_12400, BVC93_13420, BVC93_14925, BVC93_15370, BVC93_20025, BVC93_20145, BVC93_22430, BVC93_25140.
Step 2: trans-Hexadec-2-enoyl-CoA <=> (S)-3-Hydroxyhexadecanoyl-CoA. (S)-3-Hydroxyhexadecanoyl-CoA <=> trans-Hexadec-2-enoyl-CoA + H2O (R04738, EC 4.2.1.17). Catalysed by enoyl-CoA hydratase: BVC93_00350, BVC93_17685, BVC93_20375, BVC93_28330, BVC93_32300; 3-hydroxyacyl-CoA dehydrogenase / enoyl-CoA hydratase / 3-hydroxybutyryl-CoA epimerase: BVC93_07700.
Step 3: (S)-3-Hydroxyhexadecanoyl-CoA <=> 3-Oxopalmitoyl-CoA. (S)-3-Hydroxyhexadecanoyl-CoA + NAD+ <=> 3-Oxopalmitoyl-CoA + NADH + H+ (R04737, EC 1.1.1.35). Catalysed by 3-hydroxyacyl-CoA dehydrogenase / enoyl-CoA hydratase / 3-hydroxybutyryl-CoA epimerase: BVC93_07700.
Step 4: 3-Oxopalmitoyl-CoA <=> Tetradecanoyl-CoA + Acetyl-CoA. Tetradecanoyl-CoA + Acetyl-CoA <=> CoA + 3-Oxopalmitoyl-CoA (R03991, EC 2.3.1.16). Catalysed by acetyl-CoA acyltransferase: BVC93_09130, BVC93_09195, BVC93_17625, BVC93_18085, BVC93_28945.
Step 5: Tetradecanoyl-CoA => trans-Tetradec-2-enoyl-CoA. Tetradecanoyl-CoA + FAD <=> trans-Tetradec-2-enoyl-CoA + FADH2 (R03990, EC 1.3.3.6, 1.3.8.7). Catalysed by acyl-CoA oxidase: BVC93_21610; acyl-CoA dehydrogenase: BVC93_01220, BVC93_01260, BVC93_06435, BVC93_12400, BVC93_13420, BVC93_14925, BVC93_15370, BVC93_20025, BVC93_20145, BVC93_22430, BVC93_25140.
Step 6: trans-Tetradec-2-enoyl-CoA <=> (S)-3-Hydroxytetradecanoyl-CoA. (S)-3-Hydroxytetradecanoyl-CoA <=> trans-Tetradec-2-enoyl-CoA + H2O (R04740, EC 4.2.1.17). Catalysed by enoyl-CoA hydratase: BVC93_00350, BVC93_17685, BVC93_20375, BVC93_28330, BVC93_32300; 3-hydroxyacyl-CoA dehydrogenase / enoyl-CoA hydratase / 3-hydroxybutyryl-CoA epimerase: BVC93_07700.
Step 7: (S)-3-Hydroxytetradecanoyl-CoA <=> 3-Oxotetradecanoyl-CoA. (S)-3-Hydroxytetradecanoyl-CoA + NAD+ <=> 3-Oxotetradecanoyl-CoA + NADH (R04739, EC 1.1.1.35). Catalysed by 3-hydroxyacyl-CoA dehydrogenase / enoyl-CoA hydratase / 3-hydroxybutyryl-CoA epimerase: BVC93_07700.
Step 8: 3-Oxotetradecanoyl-CoA <=> Lauroyl-CoA + Acetyl-CoA. Lauroyl-CoA + Acetyl-CoA <=> CoA + 3-Oxotetradecanoyl-CoA (R03858, EC 2.3.1.16). Catalysed by acetyl-CoA acyltransferase: BVC93_09130, BVC93_09195, BVC93_17625, BVC93_18085, BVC93_28945.
Step 9: Lauroyl-CoA => 2-trans-Dodecenoyl-CoA. Lauroyl-CoA + FAD <=> 2-trans-Dodecenoyl-CoA + FADH2 (R03857, EC 1.3.3.6, 1.3.8.7). Catalysed by acyl-CoA oxidase: BVC93_21610; acyl-CoA dehydrogenase: BVC93_01220, BVC93_01260, BVC93_06435, BVC93_12400, BVC93_13420, BVC93_14925, BVC93_15370, BVC93_20025, BVC93_20145, BVC93_22430, BVC93_25140.
Step 10: 2-trans-Dodecenoyl-CoA <=> (S)-3-Hydroxydodecanoyl-CoA. (S)-3-Hydroxydodecanoyl-CoA <=> 2-trans-Dodecenoyl-CoA + H2O (R04170, EC 4.2.1.17). Catalysed by enoyl-CoA hydratase: BVC93_00350, BVC93_17685, BVC93_20375, BVC93_28330, BVC93_32300; 3-hydroxyacyl-CoA dehydrogenase / enoyl-CoA hydratase / 3-hydroxybutyryl-CoA epimerase: BVC93_07700.
Step 11: (S)-3-Hydroxydodecanoyl-CoA <=> 3-Oxododecanoyl-CoA. (S)-3-Hydroxydodecanoyl-CoA + NAD+ <=> 3-Oxododecanoyl-CoA + NADH + H+ (R04741, EC 1.1.1.35). Catalysed by 3-hydroxyacyl-CoA dehydrogenase / enoyl-CoA hydratase / 3-hydroxybutyryl-CoA epimerase: BVC93_07700.
Step 12: 3-Oxododecanoyl-CoA <=> Decanoyl-CoA + Acetyl-CoA. Decanoyl-CoA + Acetyl-CoA <=> CoA + 3-Oxododecanoyl-CoA (R04742, EC 2.3.1.16). Catalysed by acetyl-CoA acyltransferase: BVC93_09130, BVC93_09195, BVC93_17625, BVC93_18085, BVC93_28945.
Step 13: Decanoyl-CoA => trans-Dec-2-enoyl-CoA. Decanoyl-CoA + FAD <=> trans-Dec-2-enoyl-CoA + FADH2 (R04754, EC 1.3.3.6, 1.3.8.7). Catalysed by acyl-CoA oxidase: BVC93_21610; acyl-CoA dehydrogenase: BVC93_01220, BVC93_01260, BVC93_06435, BVC93_12400, BVC93_13420, BVC93_14925, BVC93_15370, BVC93_20025, BVC93_20145, BVC93_22430, BVC93_25140.
Step 14: trans-Dec-2-enoyl-CoA <=> (S)-Hydroxydecanoyl-CoA. (S)-Hydroxydecanoyl-CoA <=> trans-Dec-2-enoyl-CoA + H2O (R04744, EC 4.2.1.17). Catalysed by enoyl-CoA hydratase: BVC93_00350, BVC93_17685, BVC93_20375, BVC93_28330, BVC93_32300; 3-hydroxyacyl-CoA dehydrogenase / enoyl-CoA hydratase / 3-hydroxybutyryl-CoA epimerase: BVC93_07700.
Step 15: (S)-Hydroxydecanoyl-CoA <=> 3-Oxodecanoyl-CoA. Reaction R04743.
Step 16: 3-Oxodecanoyl-CoA <=> Octanoyl-CoA + Acetyl-CoA. Octanoyl-CoA + Acetyl-CoA <=> CoA + 3-Oxodecanoyl-CoA (R03778, EC 2.3.1.16). Catalysed by acetyl-CoA acyltransferase: BVC93_09130, BVC93_09195, BVC93_17625, BVC93_18085, BVC93_28945.
Step 17: Octanoyl-CoA => trans-Oct-2-enoyl-CoA. Octanoyl-CoA + FAD <=> trans-Oct-2-enoyl-CoA + FADH2 (R03777, EC 1.3.3.6, 1.3.8.7). Catalysed by acyl-CoA oxidase: BVC93_21610; acyl-CoA dehydrogenase: BVC93_01220, BVC93_01260, BVC93_06435, BVC93_12400, BVC93_13420, BVC93_14925, BVC93_15370, BVC93_20025, BVC93_20145, BVC93_22430, BVC93_25140.
Step 18: trans-Oct-2-enoyl-CoA <=> (S)-3-Hydroxyoctanoyl-CoA. (S)-3-Hydroxyoctanoyl-CoA <=> trans-Oct-2-enoyl-CoA + H2O (R04746, EC 4.2.1.17). Catalysed by enoyl-CoA hydratase: BVC93_00350, BVC93_17685, BVC93_20375, BVC93_28330, BVC93_32300; 3-hydroxyacyl-CoA dehydrogenase / enoyl-CoA hydratase / 3-hydroxybutyryl-CoA epimerase: BVC93_07700.
Step 19: (S)-3-Hydroxyoctanoyl-CoA <=> 3-Oxooctanoyl-CoA. (S)-3-Hydroxyoctanoyl-CoA + NAD+ <=> 3-Oxooctanoyl-CoA + NADH + H+ (R04745, EC 1.1.1.35). Catalysed by 3-hydroxyacyl-CoA dehydrogenase / enoyl-CoA hydratase / 3-hydroxybutyryl-CoA epimerase: BVC93_07700.
Step 20: 3-Oxooctanoyl-CoA <=> Hexanoyl-CoA + Acetyl-CoA. Hexanoyl-CoA + Acetyl-CoA <=> CoA + 3-Oxooctanoyl-CoA (R04747, EC 2.3.1.16). Catalysed by acetyl-CoA acyltransferase: BVC93_09130, BVC93_09195, BVC93_17625, BVC93_18085, BVC93_28945.
Step 21: Hexanoyl-CoA => trans-Hex-2-enoyl-CoA. Hexanoyl-CoA + FAD <=> trans-Hex-2-enoyl-CoA + FADH2 (R04751, EC 1.3.3.6, 1.3.8.7). Catalysed by acyl-CoA oxidase: BVC93_21610; acyl-CoA dehydrogenase: BVC93_01220, BVC93_01260, BVC93_06435, BVC93_12400, BVC93_13420, BVC93_14925, BVC93_15370, BVC93_20025, BVC93_20145, BVC93_22430, BVC93_25140.
Step 22: trans-Hex-2-enoyl-CoA <=> (S)-Hydroxyhexanoyl-CoA. (S)-Hydroxyhexanoyl-CoA <=> trans-Hex-2-enoyl-CoA + H2O (R04749, EC 4.2.1.17). Catalysed by enoyl-CoA hydratase: BVC93_00350, BVC93_17685, BVC93_20375, BVC93_28330, BVC93_32300; 3-hydroxyacyl-CoA dehydrogenase / enoyl-CoA hydratase / 3-hydroxybutyryl-CoA epimerase: BVC93_07700.
Step 23: (S)-Hydroxyhexanoyl-CoA <=> 3-Oxohexanoyl-CoA. (S)-Hydroxyhexanoyl-CoA + NAD+ <=> 3-Oxohexanoyl-CoA + NADH + H+ (R04748, EC 1.1.1.35). Catalysed by 3-hydroxyacyl-CoA dehydrogenase / enoyl-CoA hydratase / 3-hydroxybutyryl-CoA epimerase: BVC93_07700.
Step 24: 3-Oxohexanoyl-CoA <=> Butanoyl-CoA + Acetyl-CoA. Acetyl-CoA + Butanoyl-CoA <=> CoA + 3-Oxohexanoyl-CoA (R01177, EC 2.3.1.16, 2.3.1.9). Catalysed by acetyl-CoA C-acetyltransferase: BVC93_06555, BVC93_07705, BVC93_08845, BVC93_12630, BVC93_13070, BVC93_15485, BVC93_17705, BVC93_19135, BVC93_19730, BVC93_26450; acetyl-CoA acyltransferase: BVC93_09130, BVC93_09195, BVC93_17625, BVC93_18085, BVC93_28945.
Step 25: Butanoyl-CoA => Crotonoyl-CoA. Butanoyl-CoA + FAD <=> FADH2 + Crotonoyl-CoA (R01175, EC 1.3.3.6, 1.3.8.7). Catalysed by acyl-CoA oxidase: BVC93_21610; acyl-CoA dehydrogenase: BVC93_01220, BVC93_01260, BVC93_06435, BVC93_12400, BVC93_13420, BVC93_14925, BVC93_15370, BVC93_20025, BVC93_20145, BVC93_22430, BVC93_25140.
Step 26: Crotonoyl-CoA <=> (S)-3-Hydroxybutanoyl-CoA. (S)-3-Hydroxybutanoyl-CoA <=> Crotonoyl-CoA + H2O (R03026, EC 4.2.1.17). Catalysed by enoyl-CoA hydratase: BVC93_00350, BVC93_17685, BVC93_20375, BVC93_28330, BVC93_32300; 3-hydroxyacyl-CoA dehydrogenase / enoyl-CoA hydratase / 3-hydroxybutyryl-CoA epimerase: BVC93_07700.
Step 27: (S)-3-Hydroxybutanoyl-CoA <=> Acetoacetyl-CoA. (S)-3-Hydroxybutanoyl-CoA + NAD+ <=> Acetoacetyl-CoA + NADH + H+ (R01975, EC 1.1.1.35). Catalysed by 3-hydroxyacyl-CoA dehydrogenase / enoyl-CoA hydratase / 3-hydroxybutyryl-CoA epimerase: BVC93_07700.
Step 28: Acetoacetyl-CoA <=> Acetyl-CoA. 2 Acetyl-CoA <=> CoA + Acetoacetyl-CoA (R00238, EC 2.3.1.16, 2.3.1.9). Catalysed by acetyl-CoA C-acetyltransferase: BVC93_06555, BVC93_07705, BVC93_08845, BVC93_12630, BVC93_13070, BVC93_15485, BVC93_17705, BVC93_19135, BVC93_19730, BVC93_26450; acetyl-CoA acyltransferase: BVC93_09130, BVC93_09195, BVC93_17625, BVC93_18085, BVC93_28945.

## Further reactions
(S)-3-Hydroxybutanoyl-CoA <=> (R)-3-Hydroxybutanoyl-CoA (R03276, EC 5.1.2.3). Catalysed by 3-hydroxyacyl-CoA dehydrogenase / enoyl-CoA hydratase / 3-hydroxybutyryl-CoA epimerase: BVC93_07700.
Primary alcohol <=> Aldehyde. Primary alcohol + NAD+ <=> Aldehyde + NADH + H+ (R00623, EC 1.1.1.1). Catalysed by alcohol dehydrogenase: BVC93_29380; S-(hydroxymethyl)glutathione dehydrogenase / alcohol dehydrogenase: BVC93_08590, BVC93_15120; alcohol dehydrogenase, propanol-preferring: BVC93_06790, BVC93_22225.
Aldehyde <=> Fatty acid. Aldehyde + NAD+ + H2O <=> Fatty acid + NADH + H+ (R00631, EC 1.2.1.3). Catalysed by aldehyde dehydrogenase (NAD+): BVC93_08555, BVC93_12425, BVC93_15395, BVC93_26445, BVC93_32340.
Oxidized rubredoxin => Reduced rubredoxin. 2 Reduced rubredoxin + NAD+ + H+ <=> 2 Oxidized rubredoxin + NADH (R02000, EC 1.18.1.3). Catalysed by 3-phenylpropionate/trans-cinnamate dioxygenase ferredoxin reductase component: BVC93_04075, BVC93_18875, BVC93_26495.

## Modules complete in this genome
beta-Oxidation (M00087)
